1349827.3 (emmamglass/PATHGENN): D-Glutamine and D-glutamate metabolism
Organism: Campylobacter jejuni subsp. jejuni M129
3 reactions and 3 genes.
The model file names no subsystems; reactions are grouped by the subsystem or pathway that their identifiers have in BiGG, VMH, KEGG or MetaCyc, so a group may be only a fragment of its pathway.
The model names genes by KEGG entries, such as cjx:BN867_10480. These are probably homologs, not this organism's own genes.

reaction | equation | compartment | EC | gene rule | PMID
rxn02286_c: UDP-N-acetylmuramate:L-alanine ligase (ADP-forming) | ATP + L-Alanine + UDP-MurNAc => UDP-N-acetylmuramoyl-L-alanine + ADP + Phosphate + H+ | cytosol | 6.3.2.8 | cjx:BN867_10480 | -
rxn02008_c: UDP-N-acetylmuramoyl-L-alanine:D-glutamate ligase(ADP-forming) | D-Glutamate + UDP-N-acetylmuramoyl-L-alanine + ATP => UDP-N-acetylmuramoyl-L-alanyl-D-glutamate + ADP + Phosphate + H+ | cytosol | 6.3.2.9 | cjl:PJ17_02125 | -
rxn00193_c: Glutamate Racemase | L-Glutamate <=> D-Glutamate | cytosol | 5.1.1.3 | cjl:PJ17_08610 | -

Genes: cjx:BN867_10480, cjl:PJ17_02125, cjl:PJ17_08610